A KEGG organism pathway
Organism: Pseudomonas sp. JY-Q (Prokaryotes > Bacteria > other Gammaproteobacteria > Pseudomonas)
Projected from a reference pathway through KEGG orthologs, so not all of it need apply to this organism.

Reaction sequence 1
(1) L-Leucine <=> 4-Methyl-2-oxopentanoate. L-Leucine + 2-Oxoglutarate <=> 4-Methyl-2-oxopentanoate + L-Glutamate (R01090, EC 2.6.1.42). Catalysed by branched-chain amino acid aminotransferase: AA098_12210.
(2) 4-Methyl-2-oxopentanoate + Enzyme N6-(lipoyl)lysine => [Dihydrolipoyllysine-residue (2-methylpropanoyl)transferase] S-(3-methylbutanoyl)dihydrolipoyllysine. 4-Methyl-2-oxopentanoate + Thiamin diphosphate <=> 3-Methyl-1-hydroxybutyl-ThPP + CO2 (R07601, EC 1.2.4.4). Catalysed by 2-oxoisovalerate dehydrogenase E1 component subunit alpha: AA098_20065; 2-oxoisovalerate dehydrogenase E1 component subunit beta: AA098_20070. Then: 3-Methyl-1-hydroxybutyl-ThPP + Enzyme N6-(lipoyl)lysine <=> [Dihydrolipoyllysine-residue (2-methylpropanoyl)transferase] S-(3-methylbutanoyl)dihydrolipoyllysine + Thiamin diphosphate (R07602, EC 1.2.4.4). Catalysed by 2-oxoisovalerate dehydrogenase E1 component subunit alpha: AA098_20065; 2-oxoisovalerate dehydrogenase E1 component subunit beta: AA098_20070.
(3) [Dihydrolipoyllysine-residue (2-methylpropanoyl)transferase] S-(3-methylbutanoyl)dihydrolipoyllysine => 3-Methylbutanoyl-CoA + Enzyme N6-(dihydrolipoyl)lysine. 3-Methylbutanoyl-CoA + Enzyme N6-(dihydrolipoyl)lysine <=> CoA + [Dihydrolipoyllysine-residue (2-methylpropanoyl)transferase] S-(3-methylbutanoyl)dihydrolipoyllysine (R04097, EC 2.3.1.168). Catalysed by 2-oxoisovalerate dehydrogenase E2 component (dihydrolipoyl transacylase): AA098_20075.
(4) Enzyme N6-(dihydrolipoyl)lysine => Enzyme N6-(lipoyl)lysine. Enzyme N6-(dihydrolipoyl)lysine + NAD+ <=> Enzyme N6-(lipoyl)lysine + NADH + H+ (R07618, EC 1.8.1.4). Catalysed by dihydrolipoyl dehydrogenase: AA098_19185, AA098_20080, AA098_00150.
(5) From the product of step 3: 3-Methylbutanoyl-CoA => 3-Methylcrotonyl-CoA. 3-Methylbutanoyl-CoA + FAD <=> 3-Methylcrotonyl-CoA + FADH2 (R04095, EC 1.3.8.4, 1.3.8.7). Catalysed by acyl-CoA dehydrogenase: AA098_10965, AA098_14845, AA098_17140; isovaleryl-CoA dehydrogenase: AA098_18450.
(6) 3-Methylcrotonyl-CoA => 3-Methylglutaconyl-CoA. ATP + 3-Methylcrotonyl-CoA + HCO3- <=> ADP + Orthophosphate + 3-Methylglutaconyl-CoA (R04138, EC 6.4.1.4). Catalysed by 3-methylcrotonyl-CoA carboxylase alpha subunit: AA098_18465; 3-methylcrotonyl-CoA carboxylase beta subunit: AA098_18455.
(7) 3-Methylglutaconyl-CoA <=> (S)-3-Hydroxy-3-methylglutaryl-CoA. (S)-3-Hydroxy-3-methylglutaryl-CoA <=> 3-Methylglutaconyl-CoA + H2O (R02085, EC 4.2.1.18). Catalysed by methylglutaconyl-CoA hydratase: AA098_18460.
(8) (S)-3-Hydroxy-3-methylglutaryl-CoA => Acetoacetate. (S)-3-Hydroxy-3-methylglutaryl-CoA <=> Acetyl-CoA + Acetoacetate (R01360, EC 4.1.3.4). Catalysed by hydroxymethylglutaryl-CoA lyase: AA098_12065, AA098_14925, AA098_16400.

Further reactions
- L-Leucine <=> 4-Methyl-2-oxopentanoate. L-Leucine + H2O + NAD+ <=> 4-Methyl-2-oxopentanoate + Ammonia + NADH + H+ (R01088, EC 1.4.1.9). Catalysed by leucine dehydrogenase: AA098_04825.
- 3-Methyl-2-oxobutanoic acid + Thiamin diphosphate => 2-Methyl-1-hydroxypropyl-ThPP. 3-Methyl-2-oxobutanoic acid + Thiamin diphosphate <=> 2-Methyl-1-hydroxypropyl-ThPP + CO2 (R07599, EC 1.2.4.4). Catalysed by 2-oxoisovalerate dehydrogenase E1 component subunit alpha: AA098_20065; 2-oxoisovalerate dehydrogenase E1 component subunit beta: AA098_20070.
- 2-Methyl-1-hydroxypropyl-ThPP + Enzyme N6-(lipoyl)lysine <=> [Dihydrolipoyllysine-residue (2-methylpropanoyl)transferase] S-(2-methylpropanoyl)dihydrolipoyllysine + Thiamin diphosphate (R07600, EC 1.2.4.4). Catalysed by 2-oxoisovalerate dehydrogenase E1 component subunit alpha: AA098_20065; 2-oxoisovalerate dehydrogenase E1 component subunit beta: AA098_20070.
- (S)-3-Methyl-2-oxopentanoic acid + Thiamin diphosphate => 2-Methyl-1-hydroxybutyl-ThPP. (S)-3-Methyl-2-oxopentanoic acid + Thiamin diphosphate <=> 2-Methyl-1-hydroxybutyl-ThPP + CO2 (R07603, EC 1.2.4.4). Catalysed by 2-oxoisovalerate dehydrogenase E1 component subunit alpha: AA098_20065; 2-oxoisovalerate dehydrogenase E1 component subunit beta: AA098_20070.
- Enzyme N6-(lipoyl)lysine + 2-Methyl-1-hydroxybutyl-ThPP => [Dihydrolipoyllysine-residue (2-methylpropanoyl)transferase] S-(2-methylbutanoyl)dihydrolipoyllysine + Thiamin diphosphate. 2-Methyl-1-hydroxybutyl-ThPP + Enzyme N6-(lipoyl)lysine <=> [Dihydrolipoyllysine-residue (2-methylpropanoyl)transferase] S-(2-methylbutanoyl)dihydrolipoyllysine + Thiamin diphosphate (R07604, EC 1.2.4.4). Catalysed by 2-oxoisovalerate dehydrogenase E1 component subunit alpha: AA098_20065; 2-oxoisovalerate dehydrogenase E1 component subunit beta: AA098_20070.
- [Dihydrolipoyllysine-residue (2-methylpropanoyl)transferase] S-(2-methylbutanoyl)dihydrolipoyllysine => (S)-2-Methylbutanoyl-CoA + Enzyme N6-(dihydrolipoyl)lysine. (S)-2-Methylbutanoyl-CoA + Enzyme N6-(dihydrolipoyl)lysine <=> CoA + [Dihydrolipoyllysine-residue (2-methylpropanoyl)transferase] S-(2-methylbutanoyl)dihydrolipoyllysine (R03174, EC 2.3.1.168). Catalysed by 2-oxoisovalerate dehydrogenase E2 component (dihydrolipoyl transacylase): AA098_20075.
- (S)-2-Methylbutanoyl-CoA => 2-Methylbut-2-enoyl-CoA. (S)-2-Methylbutanoyl-CoA + Acceptor <=> 2-Methylbut-2-enoyl-CoA + Reduced acceptor (R03172, EC 1.3.8.1, 1.3.8.7). Catalysed by butyryl-CoA dehydrogenase: AA098_09560; acyl-CoA dehydrogenase: AA098_10965, AA098_14845, AA098_17140.
- 2-Methylbut-2-enoyl-CoA => (2S,3S)-3-Hydroxy-2-methylbutanoyl-CoA. (2S,3S)-3-Hydroxy-2-methylbutanoyl-CoA <=> 2-Methylbut-2-enoyl-CoA + H2O (R04204, EC 4.2.1.17). Catalysed by enoyl-CoA hydratase: AA098_09565, AA098_14265; 3-hydroxyacyl-CoA dehydrogenase / enoyl-CoA hydratase / 3-hydroxybutyryl-CoA epimerase / enoyl-CoA isomerase: fadB (AA098_09130).
- (2S,3S)-3-Hydroxy-2-methylbutanoyl-CoA <=> 2-Methylacetoacetyl-CoA. (2S,3S)-3-Hydroxy-2-methylbutanoyl-CoA + NAD+ <=> 2-Methylacetoacetyl-CoA + NADH + H+ (R04203, EC 1.1.1.35). Catalysed by 3-hydroxyacyl-CoA dehydrogenase / enoyl-CoA hydratase / 3-hydroxybutyryl-CoA epimerase / enoyl-CoA isomerase: fadB.
- 2-Methylacetoacetyl-CoA => Propanoyl-CoA + Acetyl-CoA. Propanoyl-CoA + Acetyl-CoA <=> CoA + 2-Methylacetoacetyl-CoA (R00927, EC 2.3.1.16). Catalysed by acetyl-CoA acyltransferase: fadA (AA098_09135).
- Acetyl-CoA <=> Acetoacetyl-CoA. 2 Acetyl-CoA <=> CoA + Acetoacetyl-CoA (R00238, EC 2.3.1.16, 2.3.1.9). Catalysed by acetyl-CoA C-acetyltransferase: AA098_24500, AA098_04720, AA098_09555, AA098_17285; acetyl-CoA acyltransferase: fadA.
- [Dihydrolipoyllysine-residue (2-methylpropanoyl)transferase] S-(2-methylpropanoyl)dihydrolipoyllysine => 2-Methylpropanoyl-CoA + Enzyme N6-(dihydrolipoyl)lysine. 2-Methylpropanoyl-CoA + Enzyme N6-(dihydrolipoyl)lysine <=> CoA + [Dihydrolipoyllysine-residue (2-methylpropanoyl)transferase] S-(2-methylpropanoyl)dihydrolipoyllysine (R02662, EC 2.3.1.168). Catalysed by 2-oxoisovalerate dehydrogenase E2 component (dihydrolipoyl transacylase): AA098_20075.
- 2-Methylpropanoyl-CoA => 2-Methylprop-2-enoyl-CoA. 2-Methylpropanoyl-CoA + Acceptor <=> 2-Methylprop-2-enoyl-CoA + Reduced acceptor (R02661, EC 1.3.8.1, 1.3.8.7). Catalysed by butyryl-CoA dehydrogenase: AA098_09560; acyl-CoA dehydrogenase: AA098_10965, AA098_14845, AA098_17140.
- 2-Methylprop-2-enoyl-CoA => (S)-3-Hydroxyisobutyryl-CoA. 2-Methylprop-2-enoyl-CoA + H2O <=> (S)-3-Hydroxyisobutyryl-CoA (R04224, EC 4.2.1.17). Catalysed by enoyl-CoA hydratase: AA098_09565, AA098_14265; 3-hydroxyacyl-CoA dehydrogenase / enoyl-CoA hydratase / 3-hydroxybutyryl-CoA epimerase / enoyl-CoA isomerase: fadB.
- (S)-3-Hydroxyisobutyrate <=> (S)-Methylmalonate semialdehyde. (S)-3-Hydroxyisobutyrate + NAD+ <=> (S)-Methylmalonate semialdehyde + NADH + H+ (R05066, EC 1.1.1.31). Catalysed by 3-hydroxyisobutyrate dehydrogenase: AA098_04560.
- (S)-Methylmalonate semialdehyde => Methylmalonate. (S)-Methylmalonate semialdehyde + NAD+ + H2O <=> Methylmalonate + NADH + H+ (R03869, EC 1.2.1.3). Catalysed by aldehyde dehydrogenase (NAD+): AA098_17115.
- 3-Methylcrotonyl-CoA <=> 3-Hydroxyisovaleryl-CoA. 3-Hydroxyisovaleryl-CoA <=> 3-Methylcrotonyl-CoA + H2O (R04137, EC 4.2.1.17). Catalysed by enoyl-CoA hydratase: AA098_09565, AA098_14265; 3-hydroxyacyl-CoA dehydrogenase / enoyl-CoA hydratase / 3-hydroxybutyryl-CoA epimerase / enoyl-CoA isomerase: fadB.
- Acetoacetate <=> Acetoacetyl-CoA. Succinyl-CoA + Acetoacetate <=> Succinate + Acetoacetyl-CoA (R00410, EC 2.8.3.5). Catalysed by 3-oxoacid CoA-transferase subunit A: AA098_13560; 3-oxoacid CoA-transferase subunit B: AA098_13565.
- Acetoacetate => Acetoacetyl-CoA. ATP + Acetoacetate + CoA <=> AMP + Diphosphate + Acetoacetyl-CoA (R01357, EC 6.2.1.16). Catalysed by acetoacetyl-CoA synthetase: AA098_13160.
- L-Valine <=> 3-Methyl-2-oxobutanoic acid. L-Valine + 2-Oxoglutarate <=> 3-Methyl-2-oxobutanoic acid + L-Glutamate (R01214, EC 2.6.1.42). Catalysed by branched-chain amino acid aminotransferase: AA098_12210.
- L-Valine <=> 3-Methyl-2-oxobutanoic acid. L-Valine + H2O + NAD+ <=> 3-Methyl-2-oxobutanoic acid + Ammonia + NADH + H+ (R01434, EC 1.4.1.9). Catalysed by leucine dehydrogenase: AA098_04825.
- 2-Methyl-3-oxopropanoate => Propanoyl-CoA. 2-Methyl-3-oxopropanoate + CoA + NAD+ <=> Propanoyl-CoA + CO2 + NADH + H+ (R00922, EC 1.2.1.27). Catalysed by malonate-semialdehyde dehydrogenase (acetylating) / methylmalonate-semialdehyde dehydrogenase: AA098_24425, AA098_04555.
- L-Isoleucine <=> (S)-3-Methyl-2-oxopentanoic acid. L-Isoleucine + 2-Oxoglutarate <=> (S)-3-Methyl-2-oxopentanoic acid + L-Glutamate (R02199, EC 2.6.1.42). Catalysed by branched-chain amino acid aminotransferase: AA098_12210.
- L-3-Aminoisobutanoate <=> (S)-Methylmalonate semialdehyde. L-Alanine + (S)-Methylmalonate semialdehyde <=> Pyruvate + L-3-Aminoisobutanoate (R04187, EC 2.6.1.18). Catalysed by beta-alanine--pyruvate transaminase: AA098_24430.

The pathway described above: Valine, leucine and isoleucine degradation - Pseudomonas sp. JY-Q
KEGG pathway psjy00280
Class: Metabolism > Amino acid metabolism

Modules complete in this genome
- Leucine degradation, leucine => acetoacetate + acetyl-CoA (M00036)
